AGORA2 Escherichia coli EC1734: Lipopolysaccharide biosynthesis
Organism: Escherichia coli EC1734
30 reactions and 33 genes.

1. 3-deoxy-D-manno-octulosonic-acid 8-phosphate synthease, reversible (KDOPSr), EC 2.5.1.55
   D-Arabinose 5-phosphate + H2O + Phosphoenolpyruvate ⇌ 3-Deoxy-D-manno-octulosonate 8-phosphate + phosphate  (cytosol)
   Genes: ECEC1734_RS20950
   MetaNetX MNXR3176

2. 3-deoxy-manno-octulosonate-8-phosphatase (KDOPP), EC 3.1.3.45
   H2O + 3-Deoxy-D-manno-octulosonate 8-phosphate → 3-Deoxy-D-manno-2-octulosonate + phosphate  (cytosol)
   Genes: ECEC1734_RS06060
   MetaNetX MNXR3175

3. 3-deoxy-manno-octulosonate cytidylyltransferase (KDOCT2), EC 2.7.7.38
   CTP + 3-Deoxy-D-manno-2-octulosonate → CMP-3-deoxy-D-manno-octulosonate + Diphosphate  (cytosol)
   Genes: (WP_000011613.1 or ECEC1734_RS19960) or (WP_000922446.1 or ECEC1734_RS16965 or WP_000890958.1 or ECEC1734_RS23850)
   MetaNetX MNXR69298

4. 3-deoxy-D-manno-octulosonic acid transferase (CDOSKT), EC 2.4.99.13
   CMP-3-deoxy-D-manno-octulosonate + KDO-lipid IV(A) ⇌ CMP + H+ + KDO(2)-lipid IV(A)  (cytosol)
   MetaNetX MNXR3620

5. Endotoxin Synthesis (lauroyl transferase) (EDTXS1), EC 2.3.1.-
   Dodecanoyl-ACP (n-C12:0ACP) + KDO(2)-lipid IV(A) → acyl carrier protein + KDO(2)-lipid IV(A) with laurate  (cytosol)
   Genes: ECEC1734_RS18550 or ECEC1734_RS13830 or ECEC1734_RS03940 or ECEC1734_RS10100
   MetaNetX MNXR37169

6. Endotoxin Synthesis (myristoyl transferase) (EDTXS2), EC 2.3.1.-
   KDO(2)-lipid IV(A) with laurate + Myristoyl-ACP (n-C14:0ACP) → acyl carrier protein + KDO(2)-lipid (A)  (cytosol)
   Genes: WP_000448391.1
   MetaNetX MNXR26675

7. heptosyltransferase I (LPS core synthesis) (HEPT1), EC 2.4.1.-
   ADP-L-glycero-D-manno-heptose + KDO(2)-lipid (A) → ADP + H+ + heptosyl-kdo2-lipidA  (cytosol)
   Genes: ECEC1734_RS03650
   MetaNetX MNXR2941

8. heptosyltransferase II (LPS core synthesis) (HEPT2), EC 2.4.1.-
   ADP-L-glycero-D-manno-heptose + heptosyl-kdo2-lipidA → ADP + H+ + heptosyl-heptosyl-kdo2-lipidA  (cytosol)
   Genes: ECEC1734_RS03655
   MetaNetX MNXR2942

9. LPS heptose kinase I (LPS core synthesis) (HEPK1), EC 2.7.1.166
   ATP + heptosyl-heptosyl-kdo2-lipidA → ADP + H+ + phospho-heptosyl-heptosyl-kdo2-lipidA  (cytosol)
   Genes: ECEC1734_RS03620
   MetaNetX MNXR69227

10. heptosyltransferase III (LPS core synthesis) (HEPT3), EC 2.4.1.-
   ADP-L-glycero-D-manno-heptose + phospho-heptosyl-heptosyl-kdo2-lipidA → ADP + H+ + heptosyl-phospho-heptosyl-heptosyl-kdo2-lipidA  (cytosol)
   Genes: ECEC1734_RS03610
   MetaNetX MNXR83108

11. LPS heptose kinase II (LPS core synthesis) (HEPK2), EC 2.7.1.167
   ATP + heptosyl-phospho-heptosyl-heptosyl-kdo2-lipidA → ADP + H+ + phospho-heptosyl-phospho-heptosyl-heptosyl-kdo2-lipidA  (cytosol)
   Genes: ECEC1734_RS03630
   MetaNetX MNXR69228

12. 3-deoxy-D-manno-octulosonic acid transferase III (LPS core biosynthesis) (MOAT3C), EC 2.4.99.12
   CMP-3-deoxy-D-manno-octulosonate + phospho-heptosyl-phospho-heptosyl-heptosyl-kdo2-lipidA → CMP + H+ + kdo-phospho-heptosyl-phospho-heptosyl-heptosyl-kdo2-lipidA  (cytosol)
   MetaNetX MNXR69478

13. rhamnosyltransferase I (LPS core biosynthesis) (RHAT1), EC 2.4.1.-
   dTDP-L-rhamnose + kdo-phospho-heptosyl-phospho-heptosyl-heptosyl-kdo2-lipidA → dTDP + H+ + inner core oligosaccharide lipid A (E coli)  (cytosol)
   MetaNetX MNXR94267

14. glucosyltransferase I (LPS core synthesis) (GLCTR1), EC 2.4.1.-
   inner core oligosaccharide lipid A (E coli) + UDPglucose → glucosyl-inner core oligosaccharide lipid A + H+ + UDP  (cytosol)
   Genes: ECEC1734_RS03615
   MetaNetX MNXR94192

15. galactosyltransferase I (LPS core synthesis) (GALT1), EC 2.4.1.-
   glucosyl-inner core oligosaccharide lipid A + UDPglucose → galactosyl-glucosyl-inner core oligosaccharide lipid A + H+ + UDP  (cytosol)
   MetaNetX MNXR69104

16. glucosyltransferase II (LPS core synthesis) (GLCTR2), EC 2.4.1.-
   galactosyl-glucosyl-inner core oligosaccharide lipid A + UDPglucose → glucosyl-galactosyl-glucosyl-inner core oligosaccharide lipid A + H+ + UDP  (cytosol)
   Genes: ECEC1734_RS03625
   MetaNetX MNXR69158

17. glucosyltransferase III (LPS core synthesis) (GLCTR3), EC 2.4.1.-
   glucosyl-galactosyl-glucosyl-inner core oligosaccharide lipid A + UDPglucose → glucosyl-glucosyl-galactosyl-glucosyl-inner core oligosaccharide lipid A + H+ + UDP  (cytosol)
   MetaNetX MNXR69159

18. heptosyltransferase IV (LPS core synthesis) (HEPT4), EC 2.4.1.56
   ADP-L-glycero-D-manno-heptose + glucosyl-glucosyl-galactosyl-glucosyl-inner core oligosaccharide lipid A → ADP + core oligosaccharide lipid A + H+  (cytosol)
   Genes: ECEC1734_RS03640
   MetaNetX MNXR83109

19. 3-deoxy-D-manno-octulosonic acid transferase (MOAT), EC 2.4.99.12
   CMP-3-deoxy-D-manno-octulosonate + 2,3,23-Tetrakis(beta-hydroxymyristoyl)-D-glucosaminyl-1,6-beta-D-glucosamine 1,4-bisphosphate → CMP + H+ + KDO-lipid IV(A)  (cytosol)
   MetaNetX MNXR3619

20. sedoheptulose 7-phosphate isomerase (reversible) (S7PIr), EC 5.3.1.-
   Sedoheptulose 7-phosphate ⇌ D-Glycero-D-manno-heptose 7-phosphate  (cytosol)
   MetaNetX MNXR19002

21. D-glycero-D-manno-heptose 7-phosphate kinase (GMHEPK), EC 2.7.1.167, 2.7.7.70
   ATP + D-Glycero-D-manno-heptose 7-phosphate → ADP + D-Glycero-D-manno-heptose 1,7-bisphosphate + H+  (cytosol)
   MetaNetX MNXR58824

22. D-glycero-D-manno-heptose 1,7-bisphosphate phosphatase (GMHEPPA), EC 3.1.3.82, 3.1.3.83
   D-Glycero-D-manno-heptose 1,7-bisphosphate + H2O → D-Glycero-D-manno-heptose 1-phosphate + phosphate  (cytosol)
   Genes: ECEC1734_RS23720 or WP_001302045.1
   MetaNetX MNXR2786

23. D-glycero-D-manno-hepose 1-phosphate adenyltransferase (GMHEPAT), EC 2.7.1.167, 2.7.7.70
   ATP + D-Glycero-D-manno-heptose 1-phosphate + H+ → ADP-D-glycero-D-manno-heptose + Diphosphate  (cytosol)
   MetaNetX MNXR74523

24. ADP-D-glycero-D-manno-heptose epimerase (AGMHE), EC 5.1.3.20
   ADP-D-glycero-D-manno-heptose → ADP-L-glycero-D-manno-heptose  (cytosol)
   Genes: ECEC1734_RS03660 or WP_001465254.1
   MetaNetX MNXR74422

25. dTDP-4-dehydrorhamnose reductase, reversible (TDPDRRr), EC 1.1.1.133
   dTDP-4-dehydro-6-deoxy-L-mannose(2-) + H+ + NADPH ⇌ dTDP-L-rhamnose + NADP+  (cytosol)
   MetaNetX MNXR69950

26. UDP-3-O-acetylglucosamine deacetylase (UHGADA), EC 3.5.1.108
   H2O + UDP-3-O-(3-hydroxytetradecanoyl)-N-acetylglucosamine → Acetate + UDP-3-O-(3-hydroxytetradecanoyl)-D-glucosamine  (cytosol)
   Genes: WP_000595482.1 or ECEC1734_RS24220
   MetaNetX MNXR56025

27. UDP-3-O-(3-hydroxymyristoyl)glucosamine acyltransferase (U23GAAT), EC 2.3.1.191
   (R)-3-Hydroxytetradecanoyl-[acyl-carrier protein] + UDP-3-O-(3-hydroxytetradecanoyl)-D-glucosamine → acyl carrier protein + H+ + UDP-2,3-bis(3-hydroxytetradecanoyl)glucosamine  (cytosol)
   Genes: ECEC1734_RS23830
   MetaNetX MNXR38093

28. Lipid A disaccaride synthase (LPADSS), EC 2.4.1.182
   2,3-Bis(3-hydroxytetradecanoyl)-beta-D-glucosaminyl 1-phosphate + UDP-2,3-bis(3-hydroxytetradecanoyl)glucosamine → H+ + Lipid A Disaccharide + UDP  (cytosol)
   Genes: WP_000139661.1 or ECEC1734_RS23815
   MetaNetX MNXR55674

29. Tetraacyldisaccharide 4kinase (TDSK), EC 2.7.1.130
   ATP + Lipid A Disaccharide → ADP + H+ + 2,3,23-Tetrakis(beta-hydroxymyristoyl)-D-glucosaminyl-1,6-beta-D-glucosamine 1,4-bisphosphate  (cytosol)
   Genes: WP_000570541.1 or ECEC1734_RS19975
   MetaNetX MNXR5010

30. UDP-sugar hydrolase (USHD), EC 3.6.1.45
   H2O + UDP-2,3-bis(3-hydroxytetradecanoyl)glucosamine → 2 H+ + 2,3-Bis(3-hydroxytetradecanoyl)-beta-D-glucosaminyl 1-phosphate + UMP  (cytosol)
   Genes: ECEC1734_RS21910
   MetaNetX MNXR5314